EMBL GEMs Bacillus fordii DSM 16014 CIP 108821: Membrane Lipid Metabolism
Organism: Bacillus fordii DSM 16014 CIP 108821
41 reactions and 21 genes.
The model file names no subsystems; reactions are grouped by the subsystem or pathway that their identifiers have in BiGG, VMH, KEGG or MetaCyc, so a group may be only a fragment of its pathway.

1. Acyl-CoA dehydrogenase (octanoyl-CoA), EC 1.3.99.3
   FAD + Octanoyl-CoA (n-C8:0CoA) <-> FADH2 + Trans-Oct-2-enoyl-CoA  (cytosol)

2. 3-hydroxyacyl-CoA dehydratase (3-hydroxyoctanoyl-CoA), EC 4.2.1.74
   (S)-3-Hydroxyoctanoyl-CoA <-> H2O + Trans-Oct-2-enoyl-CoA  (cytosol)
   Genes: WP_018705244.1 or WP_018705463.1 or WP_018705546.1 or WP_018708627.1

3. 3-cis-2-trans-enoyl-CoA isomerase, EC 5.3.3.8
   Tetradecenoyl-CoA (n-C14:1CoA) <-> Trans-Tetradec-2-enoyl-CoA  (cytosol)
   Genes: WP_018705244.1 or WP_018705375.1

4. 3-hydroxyacyl-CoA dehydratase (3-hydroxytetradecanoyl-CoA), EC 4.2.1.74
   (S)-3-Hydroxytetradecanoyl-CoA <-> H2O + Trans-Tetradec-2-enoyl-CoA  (cytosol)
   Genes: WP_018705244.1 or WP_018705463.1 or WP_018705546.1 or WP_018708627.1

5. 3-cis-2-trans-enoyl-CoA isomerase, EC 5.3.3.8
   Hexadecenoyl-CoA (n-C16:1CoA) <-> Trans-Hexadec-2-enoyl-CoA  (cytosol)
   Genes: WP_018705244.1 or WP_018705375.1

6. 3-hydroxyacyl-CoA dehydratase (3-hydroxyhexadecanoyl-CoA), EC 4.2.1.74
   (S)-3-Hydroxyhexadecanoyl-CoA <-> H2O + Trans-Hexadec-2-enoyl-CoA  (cytosol)
   Genes: WP_018705244.1 or WP_018705463.1 or WP_018705546.1 or WP_018708627.1

7. 3-cis-2-trans-enoyl-CoA isomerase, EC 5.3.3.8
   Octadecenoyl-CoA (n-C18:1CoA) <-> Trans-Octadec-2-enoyl-CoA  (cytosol)
   Genes: WP_018705244.1 or WP_018705375.1

8. 3-hydroxyacyl-CoA dehydratase (3-hydroxyoctadecanoyl-CoA), EC 4.2.1.134
   (S)-3-Hydroxyoctadecanoyl-CoA <-> H2O + Trans-Octadec-2-enoyl-CoA  (cytosol)
   Genes: WP_018705244.1

9. Acetyl-CoA C-acetyltransferase, EC 2.3.1.9
   2 Acetyl-CoA <-> Acetoacetyl-CoA + CoA  (cytosol)
   Genes: WP_018706746.1 or WP_018707912.1 or WP_018708397.1 or WP_018708468.1

10. 3-hydroxyacyl-CoA dehydrogenase (acetoacetyl-CoA), EC 1.1.1.35
   Acetoacetyl-CoA + H+ + NADH <-> (S)-3-Hydroxybutanoyl-CoA + NAD+  (cytosol)
   Genes: WP_018708227.1 or WP_018708233.1

11. 3-hydroxyacyl-CoA dehydratase (3-hydroxybutanoyl-CoA), EC 4.2.1.55
   (S)-3-Hydroxybutanoyl-CoA <-> Crotonoyl-CoA + H2O  (cytosol)
   Genes: WP_018705244.1 or WP_018705546.1

12. 3-hydroxyacyl-CoA dehydrogenase (acetoacetyl-CoA), EC 1.1.1.35
   (S)-3-Hydroxybutanoyl-CoA + NAD+ -> Acetoacetyl-CoA + H+ + NADH  (cytosol)
   Genes: WP_018705375.1

13. 3-ketoacyl-CoA thiolase, EC 2.3.1.9
   Acetoacetyl-CoA + CoA -> 2 Acetyl-CoA  (cytosol)
   Genes: WP_018707912.1

14. Acetyl-CoA C-acyltransferase (butanoyl-CoA) (r), EC 2.3.1.9
   Acetyl-CoA + Butanoyl-CoA <-> 3-Oxohexanoyl-CoA + CoA  (cytosol)
   Genes: WP_018707711.1 or WP_018707912.1 or WP_018708468.1

15. 3-hydroxyacyl-CoA dehydrogenase (3-oxohexanoyl-CoA), EC 1.1.1.35
   3-Oxohexanoyl-CoA + H+ + NADH <-> (S)-3-Hydroxyhexanoyl-CoA + NAD+  (cytosol)
   Genes: WP_018708227.1 or WP_018708233.1 or WP_051088701.1

16. 3-hydroxyacyl-CoA dehydratase (3-hydroxyhexanoyl-CoA), EC 4.2.1.74
   (S)-3-Hydroxyhexanoyl-CoA <-> H2O + Trans-Hex-2-enoyl-CoA  (cytosol)
   Genes: WP_018705244.1 or WP_018705463.1 or WP_018705546.1 or WP_018708627.1

17. 3-hydroxyacyl-CoA dehydrogenase (3-oxohexanoyl-CoA), EC 1.1.1.35
   (S)-3-Hydroxyhexanoyl-CoA + NAD+ -> 3-Oxohexanoyl-CoA + H+ + NADH  (cytosol)
   Genes: WP_018705375.1

18. Acetyl-CoA C-acyltransferase (hexanoyl-CoA) (r), EC 2.3.1.9
   Acetyl-CoA + Hexanoyl-CoA (n-C6:0CoA) <-> 3-Oxooctanoyl-CoA + CoA  (cytosol)
   Genes: WP_018707711.1 or WP_018707912.1 or WP_018708468.1

19. 3-hydroxyacyl-CoA dehydrogenase (3-oxooctanoyl-CoA), EC 1.1.1.35
   3-Oxooctanoyl-CoA + H+ + NADH <-> (S)-3-Hydroxyoctanoyl-CoA + NAD+  (cytosol)
   Genes: WP_018708227.1 or WP_018708233.1 or WP_051088701.1

20. 3-hydroxyacyl-CoA dehydrogenase (3-oxooctanoyl-CoA), EC 1.1.1.35
   (S)-3-Hydroxyoctanoyl-CoA + NAD+ -> 3-Oxooctanoyl-CoA + H+ + NADH  (cytosol)
   Genes: WP_018705375.1

21. Acetyl-CoA C-acyltransferase (octanoyl-CoA) (r), EC 2.3.1.9
   Acetyl-CoA + Octanoyl-CoA (n-C8:0CoA) <-> 3-Oxodecanoyl-CoA + CoA  (cytosol)
   Genes: WP_018707711.1 or WP_018707912.1 or WP_018708468.1

22. 3-hydroxyacyl-CoA dehydrogenase (3-oxodecanoyl-CoA), EC 1.1.1.35
   3-Oxodecanoyl-CoA + H+ + NADH <-> (S)-3-Hydroxydecanoyl-CoA + NAD+  (cytosol)
   Genes: WP_018708227.1 or WP_018708233.1 or WP_051088701.1

23. 3-hydroxyacyl-CoA dehydratase (3-hydroxydecanoyl-CoA), EC 4.2.1.74
   (S)-3-Hydroxydecanoyl-CoA <-> Trans-Dec-2-enoyl-CoA + H2O  (cytosol)
   Genes: WP_018705244.1 or WP_018705463.1 or WP_018705546.1 or WP_018708627.1

24. Acyl-CoA dehydrogenase (decanoyl-CoA), EC 1.3.99.3
   Decanoyl-CoA (n-C10:0CoA) + FAD <-> Trans-Dec-2-enoyl-CoA + FADH2  (cytosol)

25. 3-hydroxyacyl-CoA dehydrogenase (3-oxodecanoyl-CoA), EC 1.1.1.35
   (S)-3-Hydroxydecanoyl-CoA + NAD+ -> 3-Oxodecanoyl-CoA + H+ + NADH  (cytosol)
   Genes: WP_018705375.1

26. Acetyl-CoA C-acyltransferase (dodecanoyl-CoA) (r), EC 2.3.1.9
   Acetyl-CoA + Dodecanoyl-CoA (n-C12:0CoA) <-> 3-Oxotetradecanoyl-CoA + CoA  (cytosol)
   Genes: WP_018707912.1 or WP_018708468.1

27. 3-hydroxyacyl-CoA dehydrogenase (3-oxotetradecanoyl-CoA), EC 1.1.1.35
   3-Oxotetradecanoyl-CoA + H+ + NADH <-> (S)-3-Hydroxytetradecanoyl-CoA + NAD+  (cytosol)
   Genes: WP_018708227.1 or WP_018708233.1 or WP_051088701.1

28. 3-hydroxyacyl-CoA dehydrogenase (3-oxotetradecanoyl-CoA), EC 1.1.1.35
   (S)-3-Hydroxytetradecanoyl-CoA + NAD+ -> 3-Oxotetradecanoyl-CoA + H+ + NADH  (cytosol)
   Genes: WP_018705375.1

29. Acetyl-CoA C-acyltransferase (tetradecanoyl-CoA) (r), EC 2.3.1.9
   Acetyl-CoA + Tetradecanoyl-CoA (n-C14:0CoA) <-> 3-Oxohexadecanoyl-CoA + CoA  (cytosol)
   Genes: WP_018707711.1 or WP_018707912.1 or WP_018708468.1

30. 3-hydroxyacyl-CoA dehydrogenase (3-oxohexadecanoyl-CoA), EC 1.1.1.35
   3-Oxohexadecanoyl-CoA + H+ + NADH <-> (S)-3-Hydroxyhexadecanoyl-CoA + NAD+  (cytosol)
   Genes: WP_018708227.1 or WP_018708233.1 or WP_051088701.1

31. 3-hydroxyacyl-CoA dehydrogenase (3-oxohexadecanoyl-CoA), EC 1.1.1.35
   (S)-3-Hydroxyhexadecanoyl-CoA + NAD+ -> 3-Oxohexadecanoyl-CoA + H+ + NADH  (cytosol)
   Genes: WP_018705375.1

32. Acetyl-CoA acyltransferase (hexadecanoyl-CoA), (r)
   3-Oxooctadecanoyl-CoA + CoA <-> Acetyl-CoA + Palmitoyl-CoA (n-C16:0CoA)  (cytosol)
   Genes: WP_018707912.1 or WP_018708468.1

33. Acetyl-CoA carboxylase, EC 6.4.1.2
   Acetyl-CoA + ATP + Bicarbonate -> ADP + H+ + Malonyl-CoA + Phosphate  (cytosol)
   Genes: WP_018705969.1 and WP_018708518.1 and WP_018709053.1 and WP_018709054.1 and WP_033370082.1

34. Malonyl-CoA-ACP transacylase, EC 2.3.1.86
   Acyl carrier protein + Malonyl-CoA <-> CoA + Malonyl-[acyl-carrier protein]  (cytosol)
   Genes: WP_018706714.1 or (WP_018705171.1 and WP_018706714.1)

35. Beta-ketoacyl-ACP synthase, EC 2.3.1.86
   Acetyl-ACP + H+ + Malonyl-[acyl-carrier protein] -> Acyl carrier protein + Acetoacetyl-ACP + CO2  (cytosol)
   Genes: WP_018708913.1

36. Acetyl-CoA ACP transacylase, EC 2.3.1.86
   Acyl carrier protein + Acetyl-CoA <-> Acetyl-ACP + CoA  (cytosol)

37. Acetyl-CoA C-acyltransferase (decanoyl-CoA) (r), EC 2.3.1.9
   3-Oxododecanoyl-CoA + CoA -> Acetyl-CoA + Decanoyl-CoA (n-C10:0CoA)  (cytosol)
   Genes: WP_018707912.1 or WP_018708468.1

38. 3-hydroxyacyl-CoA dehydrogenase (3-oxododecanoyl-CoA), EC 1.1.1.35
   3-Oxododecanoyl-CoA + H+ + NADH <-> (S)-3-Hydroxydodecanoyl-CoA + NAD+  (cytosol)
   Genes: WP_018708227.1 or WP_018708233.1 or WP_051088701.1

39. 3-hydroxyacyl-CoA dehydrogenase (3-oxododecanoyl-CoA), EC 1.1.1.35
   (S)-3-Hydroxydodecanoyl-CoA + NAD+ -> 3-Oxododecanoyl-CoA + H+ + NADH  (cytosol)
   Genes: WP_018705375.1

40. 3-hydroxyacyl-CoA dehydrogenase (3-oxooctadecanoyl-CoA), peroxisomal, EC 1.1.1.35
   3-Oxooctadecanoyl-CoA + H+ + NADH <-> (S)-3-Hydroxyoctadecanoyl-CoA + NAD+  (cytosol)
   Genes: WP_018708227.1 or WP_018708233.1

41. 3-hydroxyacyl-CoA dehydrogenase (3-oxooctadecanoyl-CoA), EC 1.1.1.35
   (S)-3-Hydroxyoctadecanoyl-CoA + NAD+ -> 3-Oxooctadecanoyl-CoA + H+ + NADH  (cytosol)
   Genes: WP_018705375.1

Genes: WP_018706746.1, WP_018707912.1, WP_018708397.1, WP_018708468.1, WP_018707711.1, WP_018705969.1, WP_018708518.1, WP_018709053.1, WP_018709054.1, WP_033370082.1, WP_018705244.1, WP_018705375.1, WP_018705546.1, WP_018705463.1, WP_018708627.1, WP_018708227.1, WP_018708233.1, WP_051088701.1, WP_018708913.1, WP_018706714.1, WP_018705171.1